Valine, leucine and isoleucine degradation in Ligilactobacillus murinus ASF361
Subsystem of Lactobacillus murinus ASF361 (Tjmoutinho/Lactobacillus), a genome-scale metabolic model of Ligilactobacillus murinus ASF361. It holds 3 reactions and 1 gene.
The model file names no subsystems; reactions are grouped by the subsystem or pathway that their identifiers have in BiGG, VMH, KEGG or MetaCyc, so a group may be only a fragment of its pathway.

1. L-Isoleucine:2-oxoglutarate aminotransferase (rxn01575_c), EC 2.6.1.42
   2-Oxoglutarate + L-Isoleucine <=> L-Glutamate + 3MOP  (cytosol)
   Genes: 1235801_._4_._peg_._1728

2. L-Valine:2-oxoglutarate aminotransferase (rxn00903_c), EC 2.6.1.42, 2.6.1.6
   2-Oxoglutarate + L-Valine <=> L-Glutamate + 3-Methyl-2-oxobutanoate  (cytosol)
   Genes: 1235801_._4_._peg_._1728

3. L-Leucine:2-oxoglutarate aminotransferase (rxn00806_c), EC 2.6.1.42, 2.6.1.6, 2.6.1.67
   2-Oxoglutarate + L-Leucine <=> L-Glutamate + 4MOP  (cytosol)
   Genes: 1235801_._4_._peg_._1728